Pathway: Biosynthesis of secondary metabolites - Phalacrocorax carbo (great cormorant) (part 1 of 2)
KEGG pathway pcao01110
Organism: Phalacrocorax carbo (great cormorant) (Eukaryotes > Animals > Birds > other Neoaves)
Derived from the reference map by orthology, which does not show that the pathway is active here.
Class: Pathway map

C10-C20 isoprenoid biosynthesis, non-plant eukaryotes (module M00367, complete in this genome):
1) Dimethylallyl diphosphate + Isopentenyl diphosphate <=> Geranyl diphosphate. Dimethylallyl diphosphate + Isopentenyl diphosphate <=> Diphosphate + Geranyl diphosphate (R01658, EC 2.5.1.1). Catalysed by farnesyl diphosphate synthase: FDPS (104043102); geranylgeranyl diphosphate synthase, type III: GGPS1 (104045020).
2) Geranyl diphosphate + Isopentenyl diphosphate <=> trans,trans-Farnesyl diphosphate. Geranyl diphosphate + Isopentenyl diphosphate <=> Diphosphate + trans,trans-Farnesyl diphosphate (R02003, EC 2.5.1.10). Catalysed by farnesyl diphosphate synthase: FDPS; geranylgeranyl diphosphate synthase, type III: GGPS1.
3) trans,trans-Farnesyl diphosphate + Isopentenyl diphosphate <=> Geranylgeranyl diphosphate. trans,trans-Farnesyl diphosphate + Isopentenyl diphosphate <=> Diphosphate + Geranylgeranyl diphosphate (R02061, EC 2.5.1.29). Catalysed by geranylgeranyl diphosphate synthase, type III: GGPS1.

Photorespiration (module M00532, partly present):
1) D-Ribulose 1,5-bisphosphate <=> 2-Phosphoglycolate + 3-Phospho-D-glycerate. Reaction R03140. No gene is listed for this step.
2) 2-Phosphoglycolate <=> Glycolate. Reaction R01334. No gene is listed for this step.
3) Glycolate + Oxygen <=> Glyoxylate + Hydrogen peroxide (R00475, EC 1.1.3.15). Catalysed by (S)-2-hydroxy-acid oxidase: HAO1 (104041500), HAO2 (104052730).
4) Hydrogen peroxide <=> Oxygen. 2 Hydrogen peroxide <=> Oxygen + 2 H2O (R00009, EC 1.11.1.6). Catalysed by catalase: CAT (104045540).
5) From the product of step 3: Glyoxylate + L-Glutamate <=> 2-Oxoglutarate + Glycine. Glycine + 2-Oxoglutarate <=> Glyoxylate + L-Glutamate (R00372, EC 2.6.1.44). Catalysed by alanine-glyoxylate transaminase / (R)-3-amino-2-methylpropionate-pyruvate transaminase: AGXT2 (104042149); alanine-glyoxylate transaminase / serine-glyoxylate transaminase / serine-pyruvate transaminase: AGXT (104048084).
Alternative to step 5: Glyoxylate => Glycine. L-Alanine + Glyoxylate <=> Pyruvate + Glycine (R00369, EC 2.6.1.44). Catalysed by alanine-glyoxylate transaminase / (R)-3-amino-2-methylpropionate-pyruvate transaminase: AGXT2; alanine-glyoxylate transaminase / serine-glyoxylate transaminase / serine-pyruvate transaminase: AGXT.
6) Glycine <=> L-Serine. 5,10-Methylenetetrahydrofolate + Glycine + H2O <=> Tetrahydrofolate + L-Serine (R00945, EC 2.1.2.1). Catalysed by glycine hydroxymethyltransferase: SHMT1 (104049178), SHMT2 (104053606).
7) L-Serine + Glyoxylate <=> Hydroxypyruvate + Glycine (R00588, EC 2.6.1.45). Catalysed by alanine-glyoxylate transaminase / serine-glyoxylate transaminase / serine-pyruvate transaminase: AGXT.
8) Hydroxypyruvate <=> D-Glycerate. D-Glycerate + NAD+ <=> Hydroxypyruvate + NADH + H+ (R01388, EC 1.1.1.81). Catalysed by glyoxylate/hydroxypyruvate reductase: GRHPR (104046030). Alternatively: D-Glycerate + NADP+ <=> Hydroxypyruvate + NADPH + H+ (R01392, EC 1.1.1.79, 1.1.1.81). Catalysed by glyoxylate/hydroxypyruvate reductase: GRHPR.
9) D-Glycerate <=> 3-Phospho-D-glycerate. Reaction R01514. No gene is listed for this step.
10) From the product of step 7: Glycine <=> Ammonia. Glycine + Tetrahydrofolate + NAD+ <=> 5,10-Methylenetetrahydrofolate + Ammonia + CO2 + NADH + H+ (R01221, EC 1.4.1.27). Catalysed by glycine cleavage system P protein (glycine dehydrogenase): GLDC (104044016); dihydrolipoyl dehydrogenase: DLD (104044344); glycine cleavage system H protein: GCSH (104050648).

Heme biosynthesis, plants and bacteria, glutamate => heme (module M00121, partly present):
1) L-Glutamate <=> L-Glutamyl-tRNA(Glu). tRNA(Glu) + L-Glutamate + ATP <=> L-Glutamyl-tRNA(Glu) + Diphosphate + AMP (R05578, EC 6.1.1.17). Catalysed by glutamyl-tRNA synthetase: EARS2 (104047036); bifunctional glutamyl/prolyl-tRNA synthetase: EPRS1 (104039970).
2) L-Glutamyl-tRNA(Glu) <=> (S)-4-Amino-5-oxopentanoate. Reaction R04109. No gene is listed for this step.
3) (S)-4-Amino-5-oxopentanoate <=> 5-Aminolevulinate. Reaction R02272. No gene is listed for this step.
4) 5-Aminolevulinate <=> Porphobilinogen. 2 5-Aminolevulinate <=> Porphobilinogen + 2 H2O (R00036, EC 4.2.1.24). Catalysed by porphobilinogen synthase: ALAD (104044352).
5) Porphobilinogen <=> Hydroxymethylbilane. 4 Porphobilinogen + H2O <=> Hydroxymethylbilane + 4 Ammonia (R00084, EC 2.5.1.61). Catalysed by hydroxymethylbilane synthase: HMBS (104045348).
6) Hydroxymethylbilane <=> Uroporphyrinogen III. Hydroxymethylbilane <=> Uroporphyrinogen III + H2O (R03165, EC 4.2.1.75). Catalysed by uroporphyrinogen-III synthase: UROS (104042305).
7) Uroporphyrinogen III <=> Coproporphyrinogen III. Uroporphyrinogen III <=> Coproporphyrinogen III + 4 CO2 (R03197, EC 4.1.1.37). Catalysed by uroporphyrinogen decarboxylase: UROD (104048163).
8) Coproporphyrinogen III <=> Protoporphyrinogen IX. Reaction R03220 or R06895. No gene is listed for this step.
9) Protoporphyrinogen IX => Protoporphyrin. Reaction R03222 or R09489 or R12605. No gene is listed for this step.
10) Protoporphyrin <=> Heme. Protoporphyrin + Fe2+ <=> Heme + 2 H+ (R00310, EC 4.98.1.1). Catalysed by protoporphyrin/coproporphyrin ferrochelatase: FECH (104048761).

C5 isoprenoid biosynthesis, mevalonate pathway (module M00095, partly present):
1) Acetyl-CoA <=> Acetoacetyl-CoA. 2 Acetyl-CoA <=> CoA + Acetoacetyl-CoA (R00238, EC 2.3.1.16, 2.3.1.9). Catalysed by acetyl-CoA C-acetyltransferase: ACAT1 (104039647), ACAT2 (104047130); acetyl-CoA acyltransferase 2: ACAA2 (104041008); acetyl-CoA acyltransferase: HADHB (104050099); acetyl-CoA acyltransferase 1: ACAA1 (104046689).
2) Acetoacetyl-CoA + Acetyl-CoA <=> (S)-3-Hydroxy-3-methylglutaryl-CoA. (S)-3-Hydroxy-3-methylglutaryl-CoA + CoA <=> Acetyl-CoA + H2O + Acetoacetyl-CoA (R01978, EC 2.3.3.10). Catalysed by hydroxymethylglutaryl-CoA synthase: HMGCS1 (104040941), HMGCS2 (104048514).
3) (S)-3-Hydroxy-3-methylglutaryl-CoA <=> (R)-Mevalonate. (R)-Mevalonate + CoA + 2 NADP+ <=> (S)-3-Hydroxy-3-methylglutaryl-CoA + 2 NADPH + 2 H+ (R02082, EC 1.1.1.34). Catalysed by hydroxymethylglutaryl-CoA reductase (NADPH): HMGCR (104046161).
4) (R)-Mevalonate <=> (R)-5-Phosphomevalonate. ATP + (R)-Mevalonate <=> ADP + (R)-5-Phosphomevalonate (R02245, EC 2.7.1.36). Catalysed by mevalonate kinase: MVK (104046037).
5) (R)-5-Phosphomevalonate <=> (R)-5-Diphosphomevalonate. Reaction R03245. No gene is listed for this step.
6) (R)-5-Diphosphomevalonate <=> Isopentenyl diphosphate. Reaction R01121. No gene is listed for this step.
7) Isopentenyl diphosphate <=> Dimethylallyl diphosphate (R01123, EC 5.3.3.2). Catalysed by isopentenyl-diphosphate Delta-isomerase: IDI1 (104050417).

Ornithine-ammonia cycle (module M00978, partly present):
1) Ammonia <=> L-Glutamine. ATP + L-Glutamate + Ammonia <=> ADP + Orthophosphate + L-Glutamine (R00253, EC 6.3.1.2). Catalysed by glutamine synthetase: 104042711, GLUL (104044778).
2) L-Glutamine <=> Carbamoyl phosphate. Reaction R00575. No gene is listed for this step.
3) Carbamoyl phosphate <=> L-Citrulline. Carbamoyl phosphate + L-Ornithine <=> Orthophosphate + L-Citrulline (R01398, EC 2.1.3.3). Catalysed by ornithine carbamoyltransferase: OTC (104041340).
4) L-Citrulline <=> N-(L-Arginino)succinate. Reaction R01954. No gene is listed for this step.
5) N-(L-Arginino)succinate <=> L-Arginine. N-(L-Arginino)succinate <=> Fumarate + L-Arginine (R01086, EC 4.3.2.1). Catalysed by argininosuccinate lyase: ASL (104039638).
6) L-Arginine <=> CO2 + Ammonia. Reaction R13308. No gene is listed for this step.

Further reactions:
Obtusifoliol <=> 4alpha-Methyl-5alpha-ergosta-8,14,24(28)-trien-3beta-ol. Obtusifoliol + 3 [Reduced NADPH---hemoprotein reductase] + 3 Oxygen <=> 4alpha-Methyl-5alpha-ergosta-8,14,24(28)-trien-3beta-ol + Formate + 3 [Oxidized NADPH---hemoprotein reductase] + 4 H2O (R05731, EC 1.14.14.154). Catalysed by sterol 14alpha-demethylase: 104044129.
5-Dehydroavenasterol <=> Isofucosterol (R07487, EC 1.3.1.21). Catalysed by 7-dehydrocholesterol reductase: DHCR7 (104039639).
Isofucosterol <=> beta-Sitosterol. Isofucosterol + NADPH + H+ <=> beta-Sitosterol + NADP+ (R07488, EC 1.3.1.-). Catalysed by Delta24-sterol reductase: DHCR24 (104053196).
5-Dehydroepisterol <=> 24-Methylenecholesterol (R07492, EC 1.3.1.21). Catalysed by 7-dehydrocholesterol reductase: DHCR7.
24-Methylenecholesterol <=> Campesterol. 24-Methylenecholesterol + NADPH + H+ <=> Campesterol + NADP+ (R07493, EC 1.3.1.-). Catalysed by Delta24-sterol reductase: DHCR24.
trans,trans-Farnesyl diphosphate <=> Presqualene diphosphate. 2 trans,trans-Farnesyl diphosphate <=> Diphosphate + Presqualene diphosphate (R00702, EC 2.5.1.21). Catalysed by farnesyl-diphosphate farnesyltransferase: FDFT1 (104053455).
Presqualene diphosphate <=> Squalene. Presqualene diphosphate + NADPH + H+ <=> Diphosphate + Squalene + NADP+ (R02872, EC 2.5.1.21). Catalysed by farnesyl-diphosphate farnesyltransferase: FDFT1.
Squalene <=> (S)-2,3-Epoxysqualene. Squalene + Oxygen + [Reduced NADPH---hemoprotein reductase] <=> (S)-2,3-Epoxysqualene + [Oxidized NADPH---hemoprotein reductase] + H2O (R02874, EC 1.14.14.17). Catalysed by squalene monooxygenase: SQLE (104040977).
(S)-2,3-Epoxysqualene <=> Lanosterol (R03199, EC 5.4.99.7). Catalysed by lanosterol synthase: LSS (104043881).
Lanosterol <=> 4,4-Dimethyl-5alpha-cholesta-8,14,24-trien-3beta-ol. Lanosterol + 3 [Reduced NADPH---hemoprotein reductase] + 3 Oxygen <=> 4,4-Dimethyl-5alpha-cholesta-8,14,24-trien-3beta-ol + Formate + 3 [Oxidized NADPH---hemoprotein reductase] + 4 H2O (R05640, EC 1.14.14.154). Catalysed by sterol 14alpha-demethylase: 104044129.
4,4-Dimethyl-5alpha-cholesta-8,14,24-trien-3beta-ol <=> 14-Demethyllanosterol. 14-Demethyllanosterol + NADP+ <=> 4,4-Dimethyl-5alpha-cholesta-8,14,24-trien-3beta-ol + NADPH + H+ (R05639, EC 1.3.1.70). Catalysed by Delta14-sterol reductase (lamin-B receptor): LBR (104044077).
14-Demethyllanosterol <=> 4alpha-Methylzymosterol-4-carboxylate. 14-Demethyllanosterol + 6 Ferrocytochrome b5 + 3 Oxygen + 6 H+ <=> 4alpha-Methylzymosterol-4-carboxylate + 6 Ferricytochrome b5 + 4 H2O (R07509, EC 1.14.18.9). Catalysed by methylsterol monooxygenase: MSMO1 (104040277).
4alpha-Methylzymosterol-4-carboxylate <=> 3-Keto-4-methylzymosterol. 4alpha-Methylzymosterol-4-carboxylate + NADP+ <=> 3-Keto-4-methylzymosterol + NADPH + H+ + CO2 (R07494, EC 1.1.1.170). Catalysed by sterol-4alpha-carboxylate 3-dehydrogenase (decarboxylating): NSDHL (104050999).
3-Keto-4-methylzymosterol <=> 4alpha-Methylzymosterol. 3-Keto-4-methylzymosterol + NADPH + H+ <=> 4alpha-Methylzymosterol + NADP+ (R07495, EC 1.1.1.270). Catalysed by 17beta-estradiol 17-dehydrogenase / 3beta-hydroxysteroid 3-dehydrogenase: HSD17B7 (104043476).
4alpha-Methylzymosterol <=> 4alpha-Carboxy-5alpha-cholesta-8,24-dien-3beta-ol. 4alpha-Methylzymosterol + 6 Ferrocytochrome b5 + 3 Oxygen + 6 H+ <=> 4alpha-Carboxy-5alpha-cholesta-8,24-dien-3beta-ol + 6 Ferricytochrome b5 + 4 H2O (R12403, EC 1.14.18.9). Catalysed by methylsterol monooxygenase: MSMO1.
4alpha-Carboxy-5alpha-cholesta-8,24-dien-3beta-ol <=> Zymosterone. 4alpha-Carboxy-5alpha-cholesta-8,24-dien-3beta-ol + NADP+ <=> Zymosterone + NADPH + H+ + CO2 (R12404, EC 1.1.1.170). Catalysed by sterol-4alpha-carboxylate 3-dehydrogenase (decarboxylating): NSDHL.
Zymosterone <=> Zymosterol. Zymosterone + NADPH + H+ <=> Zymosterol + NADP+ (R12405, EC 1.1.1.270). Catalysed by 17beta-estradiol 17-dehydrogenase / 3beta-hydroxysteroid 3-dehydrogenase: HSD17B7.
OPC8-CoA <=> trans-2-Enoyl-OPC8-CoA. OPC8-CoA + FAD <=> trans-2-Enoyl-OPC8-CoA + FADH2 (R07888, EC 1.3.3.6). Catalysed by acyl-CoA oxidase: ACOX3 (104046500), ACOX1 (104049715).
3-Oxo-OPC8-CoA <=> OPC6-CoA. OPC6-CoA + Acetyl-CoA <=> CoA + 3-Oxo-OPC8-CoA (R07891, EC 2.3.1.16). Catalysed by acetyl-CoA acyltransferase 1: ACAA1.
OPC6-CoA <=> trans-2-Enoyl-OPC6-CoA. OPC6-CoA + FAD <=> trans-2-Enoyl-OPC6-CoA + FADH2 (R07892, EC 1.3.3.6). Catalysed by acyl-CoA oxidase: ACOX3, ACOX1.
3-Oxo-OPC6-CoA <=> OPC4-CoA. OPC4-CoA + Acetyl-CoA <=> CoA + 3-Oxo-OPC6-CoA (R07895, EC 2.3.1.16). Catalysed by acetyl-CoA acyltransferase 1: ACAA1.
OPC4-CoA <=> trans-2-Enoyl-OPC4-CoA. OPC4-CoA + FAD <=> trans-2-Enoyl-OPC4-CoA + FADH2 (R07896, EC 1.3.3.6). Catalysed by acyl-CoA oxidase: ACOX3, ACOX1.
3-Oxo-OPC4-CoA <=> (+)-7-Isojasmonic acid CoA. (+)-7-Isojasmonic acid CoA + Acetyl-CoA <=> CoA + 3-Oxo-OPC4-CoA (R07899, EC 2.3.1.16). Catalysed by acetyl-CoA acyltransferase 1: ACAA1.
3-Methyl-2-oxobutanoic acid <=> L-Valine. L-Valine + 2-Oxoglutarate <=> 3-Methyl-2-oxobutanoic acid + L-Glutamate (R01214, EC 2.6.1.42). Catalysed by branched-chain amino acid aminotransferase: BCAT1 (104050135).
(S)-3-Methyl-2-oxopentanoic acid <=> L-Isoleucine. L-Isoleucine + 2-Oxoglutarate <=> (S)-3-Methyl-2-oxopentanoic acid + L-Glutamate (R02199, EC 2.6.1.42). Catalysed by branched-chain amino acid aminotransferase: BCAT1.
alpha-D-Sedoheptulopyranose 7-phosphate <=> 2-epi-5-epi-Valiolone. alpha-D-Sedoheptulopyranose 7-phosphate <=> 2-epi-5-epi-Valiolone + Orthophosphate (R10937, EC 4.2.3.152). Catalysed by 2-epi-5-epi-valiolone synthase: 104052076.
Riboflavin <=> FMN. ATP + Riboflavin <=> ADP + FMN (R00549, EC 2.7.1.26). Catalysed by riboflavin kinase: RFK (104044681).
4-Hydroxybenzoate + all-trans-Polyprenyl diphosphate <=> 4-Hydroxy-3-polyprenylbenzoate. all-trans-Polyprenyl diphosphate + 4-Hydroxybenzoate <=> 4-Hydroxy-3-polyprenylbenzoate + Diphosphate (R05000, EC 2.5.1.39). Catalysed by 4-hydroxybenzoate polyprenyltransferase: COQ2 (104046466).
2-Methoxy-6-all-trans-polyprenyl-1,4-benzoquinol <=> 5-Methoxy-2-methyl-3-(all-trans-polyprenyl)benzene-1,4-diol. S-Adenosyl-L-methionine + 2-Methoxy-6-all-trans-polyprenyl-1,4-benzoquinol <=> S-Adenosyl-L-homocysteine + 5-Methoxy-2-methyl-3-(all-trans-polyprenyl)benzene-1,4-diol (R09737, EC 2.1.1.201). Catalysed by 2-methoxy-6-polyprenyl-1,4-benzoquinol methylase: COQ5 (104040210).
D-Mannose 6-phosphate <=> D-Mannose 1-phosphate (R01818, EC 5.4.2.8). Catalysed by phosphomannomutase: PMM1 (104042402), PMM2 (104044151).
Glycine <=> 5-Aminolevulinate. Succinyl-CoA + Glycine <=> 5-Aminolevulinate + CoA + CO2 (R00830, EC 2.3.1.37). Catalysed by 5-aminolevulinate synthase: ALAS1 (104052493).
L-Methionine <=> S-Adenosyl-L-methionine. Orthophosphate + Diphosphate + S-Adenosyl-L-methionine <=> ATP + L-Methionine + H2O (R00177, EC 2.5.1.6). Catalysed by S-adenosylmethionine synthetase: 104044083, MAT1A (104046050), MAT2B (104050725).
Citrate <=> cis-Aconitate. Citrate <=> cis-Aconitate + H2O (R01325, EC 4.2.1.3). Catalysed by aconitate hydratase: ACO1 (104042225), ACO2 (104050428).
cis-Aconitate <=> Isocitrate. Isocitrate <=> cis-Aconitate + H2O (R01900, EC 4.2.1.3). Catalysed by aconitate hydratase: ACO1, ACO2.
(S)-Malate <=> Oxaloacetate. (S)-Malate + NAD+ <=> Oxaloacetate + NADH + H+ (R00342, EC 1.1.1.37). Catalysed by malate dehydrogenase: MDH1 (104043504); malate dehydrogenase: MDH2 (104049922).
L-Aspartate <=> beta-Alanine. L-Aspartate <=> beta-Alanine + CO2 (R00489, EC 4.1.1.11, 4.1.1.15). Catalysed by glutamate decarboxylase: GAD1 (104039797), GAD2 (104048253); sulfinoalanine decarboxylase / aspartate 1-decarboxylase: GADL1 (104046121).
dTDP-glucose <=> dTDP-4-oxo-6-deoxy-D-glucose. dTDP-glucose <=> dTDP-4-oxo-6-deoxy-D-glucose + H2O (R06513, EC 4.2.1.46). Catalysed by dTDP-glucose 4,6-dehydratase: TGDS (104039538).
Phenylpyruvate <=> L-Phenylalanine. L-Phenylalanine + 2-Oxoglutarate <=> Phenylpyruvate + L-Glutamate (R00694, EC 2.6.1.1, 2.6.1.5). Catalysed by tyrosine aminotransferase: TAT (104043323); aspartate aminotransferase, cytoplasmic: GOT1 (104043768); aspartate aminotransferase, mitochondrial: GOT2 (104044275).
24-Methylenecholesterol <=> 24-epi-Campesterol. 24-Methylenecholesterol + NADPH + H+ <=> 24-epi-Campesterol + NADP+ (R11096, EC 1.3.1.-). Catalysed by Delta24-sterol reductase: DHCR24.
trans,trans-Farnesyl diphosphate <=> ditrans,polycis-Polyprenyl diphosphate. trans,trans-Farnesyl diphosphate + n Isopentenyl diphosphate <=> ditrans,polycis-Polyprenyl diphosphate + n Diphosphate (R05556, EC 2.5.1.87). Catalysed by ditrans,polycis-polyprenyl diphosphate synthase: DHDDS (104048704); dehydrodolichyl diphosphate syntase complex subunit NUS1: NUS1 (104047589).
trans,trans-Farnesyl diphosphate <=> all-trans-Decaprenyl diphosphate. trans,trans-Farnesyl diphosphate + 7 Isopentenyl diphosphate <=> all-trans-Decaprenyl diphosphate + 7 Diphosphate (R09249, EC 2.5.1.91). Catalysed by decaprenyl-diphosphate synthase subunit 1: PDSS1 (104041659); decaprenyl-diphosphate synthase subunit 2: PDSS2 (104043484).
trans,trans-Farnesyl diphosphate <=> S-Farnesyl protein. trans,trans-Farnesyl diphosphate + Protein-cysteine <=> S-Farnesyl protein + Diphosphate (R09844, EC 2.5.1.58). Catalysed by protein farnesyltransferase/geranylgeranyltransferase type-1 subunit alpha: FNTA (104046188).
Farnesylcysteine <=> 2-trans,6-trans-Farnesal. Farnesylcysteine + Oxygen + H2O <=> 2-trans,6-trans-Farnesal + L-Cysteine + Hydrogen peroxide (R09562, EC 1.8.3.5, 1.8.3.6). Catalysed by prenylcysteine oxidase / farnesylcysteine lyase: PCYOX1 (104051225), PCYOX1L (104053202).
Lanosterol <=> 4,4-Dimethyl-5alpha-cholesta-8,14,24-trien-3beta-ol. Lanosterol + 6 Reduced ferredoxin + 6 H+ + 3 Oxygen <=> 4,4-Dimethyl-5alpha-cholesta-8,14,24-trien-3beta-ol + Formate + 6 Oxidized ferredoxin + 4 H2O (R12323, EC 1.14.15.36). Catalysed by sterol 14alpha-demethylase: 104044129.
Zymosterol <=> 5alpha-Cholest-8-en-3beta-ol. Zymosterol + NADPH + H+ <=> 5alpha-Cholest-8-en-3beta-ol + NADP+ (R07498, EC 1.3.1.72). Catalysed by Delta24-sterol reductase: DHCR24.
Acyl-carrier protein + Malonyl-CoA <=> Malonyl-[acyl-carrier protein]. Malonyl-CoA + Acyl-carrier protein <=> CoA + Malonyl-[acyl-carrier protein] (R01626, EC 2.3.1.39). Catalysed by [acyl-carrier-protein] S-malonyltransferase: MCAT (104050811).
Acetyl-CoA + Oxaloacetate <=> Citrate. ATP + Citrate + CoA <=> ADP + Orthophosphate + Acetyl-CoA + Oxaloacetate (R00352, EC 2.3.3.8). Catalysed by ATP citrate (pro-S)-lyase: ACLY (104046745).
Acetyl-CoA <=> Malonyl-CoA. ATP + Acetyl-CoA + HCO3- <=> ADP + Orthophosphate + Malonyl-CoA (R00742, EC 6.4.1.2). Catalysed by acetyl-CoA carboxylase / biotin carboxylase 1: ACACA (104043878).
Acetaldehyde <=> Acetate. Acetaldehyde + NAD+ + H2O <=> Acetate + NADH + H+ (R00710, EC 1.2.1.3). Catalysed by aldehyde dehydrogenase (NAD+): ALDH3A2 (104046417), ALDH2 (104051252); aldehyde dehydrogenase family 9 member A1: ALDH9A1 (104051486); aldehyde dehydrogenase family 7 member A1: ALDH7A1 (104039802).
Acetate <=> Acetyl-CoA. ATP + Acetate + CoA <=> AMP + Diphosphate + Acetyl-CoA (R00235, EC 6.2.1.1). Catalysed by acetyl-CoA synthetase: ACSS1 (104043091), ACSS2 (104050521).
Propanoyl-CoA + Acetyl-CoA <=> 2-Methylacetoacetyl-CoA. Propanoyl-CoA + Acetyl-CoA <=> CoA + 2-Methylacetoacetyl-CoA (R00927, EC 2.3.1.16). Catalysed by acetyl-CoA acyltransferase 2: ACAA2; acetyl-CoA acyltransferase: HADHB; acetyl-CoA acyltransferase 1: ACAA1.
cis-beta-D-Glucosyl-2-hydroxycinnamate <=> cis-2-Hydroxycinnamate. cis-beta-D-Glucosyl-2-hydroxycinnamate + H2O <=> cis-2-Hydroxycinnamate + D-Glucose (R04998, EC 3.2.1.21). Catalysed by beta-glucosidase: 104045513.
Very-long-chain acyl-CoA + Malonyl-CoA <=> Very-long-chain 3-oxoacyl-CoA. Very-long-chain acyl-CoA + Malonyl-CoA <=> Very-long-chain 3-oxoacyl-CoA + CO2 + CoA (R10825, EC 2.3.1.199). Catalysed by elongation of very long chain fatty acids protein 6: ELOVL6 (104052682); elongation of very long chain fatty acids protein 2: ELOVL2 (104052414); elongation of very long chain fatty acids protein 5: ELOVL5 (104042878); elongation of very long chain fatty acids protein 1: ELOVL1 (104044175); elongation of very long chain fatty acids protein 4: 104043455, ELOVL4 (104044740); elongation of very long chain fatty acids protein 7: ELOVL7 (104049241).
Malonyl-CoA <=> Dodecanoyl-[acyl-carrier protein]. Malonyl-CoA + Acetyl-CoA <=> Dodecanoyl-[acyl-carrier protein] (R11671). Catalysed by [acyl-carrier-protein] S-malonyltransferase: MCAT.
4-Hydroxybenzoate + all-trans-Nonaprenyl diphosphate <=> 3-Nonaprenyl-4-hydroxybenzoate. all-trans-Nonaprenyl diphosphate + 4-Hydroxybenzoate <=> Diphosphate + 3-Nonaprenyl-4-hydroxybenzoate (R07273, EC 2.5.1.39). Catalysed by 4-hydroxybenzoate polyprenyltransferase: COQ2.
(9Z,12Z,15Z)-Octadecatrienoic acid <=> Stearidonic acid. (9Z,12Z,15Z)-Octadecatrienoic acid + Reduced acceptor + Oxygen <=> Stearidonic acid + Acceptor + 2 H2O (R07861, EC 1.14.19.-). Catalysed by acyl-CoA 6-desaturase (Delta-6 desaturase): FADS2 (104047971).
L-Aspartate <=> Oxaloacetate. L-Aspartate + 2-Oxoglutarate <=> Oxaloacetate + L-Glutamate (R00355, EC 2.6.1.1). Catalysed by aspartate aminotransferase, cytoplasmic: GOT1; aspartate aminotransferase, mitochondrial: GOT2.
Pyruvate <=> Phosphoenolpyruvate. ATP + Pyruvate <=> ADP + Phosphoenolpyruvate (R00200, EC 2.7.1.40). Catalysed by pyruvate kinase: PKM (104040574).
Pyruvate <=> Acetyl-CoA. Pyruvate + CoA + NAD+ <=> Acetyl-CoA + CO2 + NADH + H+ (R00209, EC 1.2.1.104). Catalysed by pyruvate dehydrogenase E1 component subunit alpha: PDHA1 (104039952); pyruvate dehydrogenase E1 component subunit beta: PDHB (104040919); dihydrolipoyl dehydrogenase: DLD; pyruvate dehydrogenase E2 component (dihydrolipoyllysine-residue acetyltransferase): DLAT (104039786).
Oxaloacetate <=> Phosphoenolpyruvate. GTP + Oxaloacetate <=> GDP + Phosphoenolpyruvate + CO2 (R00431, EC 4.1.1.32). Catalysed by phosphoenolpyruvate carboxykinase (GTP): PCK1 (104046511).
Oxaloacetate <=> Phosphoenolpyruvate. ITP + Oxaloacetate <=> IDP + Phosphoenolpyruvate + CO2 (R00726, EC 4.1.1.32). Catalysed by phosphoenolpyruvate carboxykinase (GTP): PCK1.
Sinapyl alcohol <=> Syringyl lignin (R03919, EC 1.11.1.7). Catalysed by peroxiredoxin 6: PRDX6 (104051144).
Dopamine <=> 3,4-Dihydroxyphenylacetaldehyde. Dopamine + H2O + Oxygen <=> 3,4-Dihydroxyphenylacetaldehyde + Ammonia + Hydrogen peroxide (R04300, EC 1.4.3.4). Catalysed by monoamine oxidase: 104041217, 104041218.
L-Tyrosine <=> 3-(4-Hydroxyphenyl)pyruvate. L-Tyrosine + H2O + Oxygen <=> 3-(4-Hydroxyphenyl)pyruvate + Ammonia + Hydrogen peroxide (R00729, EC 1.4.3.2). Catalysed by L-amino-acid oxidase: 104047030.
L-Tyrosine <=> 3,4-Dihydroxy-L-phenylalanine. L-Tyrosine + Oxygen <=> 3,4-Dihydroxy-L-phenylalanine + H2O (R00731, EC 1.14.18.1). Catalysed by tyrosinase: TYR (104050100).
L-Tyrosine <=> 3-(4-Hydroxyphenyl)pyruvate. L-Tyrosine + 2-Oxoglutarate <=> 3-(4-Hydroxyphenyl)pyruvate + L-Glutamate (R00734, EC 2.6.1.1, 2.6.1.5). Catalysed by tyrosine aminotransferase: TAT; aspartate aminotransferase, cytoplasmic: GOT1; aspartate aminotransferase, mitochondrial: GOT2.
Tyramine <=> Dopamine. Tyramine + Oxygen + NADH + H+ <=> Dopamine + NAD+ + H2O (R02383, EC 1.14.18.1). Catalysed by tyrosinase: TYR.
L-Tyrosine <=> 3,4-Dihydroxy-L-phenylalanine. L-Tyrosine + Tetrahydrobiopterin + Oxygen <=> 3,4-Dihydroxy-L-phenylalanine + 4a-Hydroxytetrahydrobiopterin (R07212, EC 1.14.16.2). Catalysed by tyrosine 3-monooxygenase: 104041893, TH (104046435).
Coniferyl alcohol <=> Guaiacyl lignin (R02596, EC 1.11.1.7). Catalysed by peroxiredoxin 6: PRDX6.
4-Coumaryl alcohol <=> p-Hydroxyphenyl lignin (R04007, EC 1.11.1.7). Catalysed by peroxiredoxin 6: PRDX6.
Dimethylallyl diphosphate <=> tRNA containing 6-isopentenyladenosine. Dimethylallyl diphosphate + tRNA adenine <=> Diphosphate + tRNA containing 6-isopentenyladenosine (R01122, EC 2.5.1.75). Catalysed by tRNA dimethylallyltransferase: TRIT1 (104049961).
Menaquinone <=> 2,3-Epoxymenaquinone. 2,3-Epoxymenaquinone + Dithiothreitol <=> Menaquinone + Oxidized dithiothreitol + H2O (R09992, EC 1.17.4.4). Catalysed by vitamin-K-epoxide reductase (warfarin-sensitive): VKORC1L1 (104047897).
Phylloquinone <=> Vitamin K1 epoxide. Phylloquinone + Oxidized dithiothreitol + H2O <=> Vitamin K1 epoxide + Dithiothreitol (R03511, EC 1.17.4.4). Catalysed by vitamin-K-epoxide reductase (warfarin-sensitive): VKORC1L1.
L-Histidine <=> Histamine. L-Histidine <=> Histamine + CO2 (R01167, EC 4.1.1.22). Catalysed by histidine decarboxylase: HDC (104051540).
2-Oxoglutarate <=> Succinyl-CoA. 2-Oxoglutarate + CoA + NAD+ <=> Succinyl-CoA + CO2 + NADH + H+ (R08549, EC 1.2.1.105). Catalysed by 2-oxoglutarate dehydrogenase E1 component: OGDHL (104044157); dihydrolipoyl dehydrogenase: DLD; 2-oxoglutarate dehydrogenase E2 component (dihydrolipoamide succinyltransferase): DLST (104049982).
L-Glutamate <=> L-Glutamyl 5-phosphate. ATP + L-Glutamate <=> ADP + L-Glutamyl 5-phosphate (R00239, EC 2.7.2.11). Catalysed by delta-1-pyrroline-5-carboxylate synthetase: ALDH18A1 (104040136).
Uroporphyrinogen I <=> Coproporphyrinogen I. Uroporphyrinogen I <=> Coproporphyrinogen I + 4 CO2 (R04972, EC 4.1.1.37). Catalysed by uroporphyrinogen decarboxylase: UROD.
Heme <=> Biliverdin. Heme + 3 [Reduced NADPH---hemoprotein reductase] + 3 Oxygen <=> Biliverdin + CO + Fe2+ + 3 [Oxidized NADPH---hemoprotein reductase] + 3 H2O (R00311, EC 1.14.14.18). Catalysed by heme oxygenase 1: HMOX1 (104049616); heme oxygenase 2: HMOX2 (104039672).
Heme O <=> Heme A. Heme O + H2O + 2 Acceptor <=> Heme A + 2 Reduced acceptor (R07412, EC 1.17.99.9). Catalysed by heme a synthase: COX15 (104039509).
3-Phospho-D-glycerate <=> 3-Phospho-D-glyceroyl phosphate. ATP + 3-Phospho-D-glycerate <=> ADP + 3-Phospho-D-glyceroyl phosphate (R01512, EC 2.7.2.3). Catalysed by phosphoglycerate kinase: PGK1 (104042422).
L-Serine <=> Pyruvate. L-Serine <=> Pyruvate + Ammonia (R00220, EC 4.3.1.19). Catalysed by threonine dehydratase: 104053065.
L-Serine <=> O-Phospho-L-serine. O-Phospho-L-serine + H2O <=> L-Serine + Orthophosphate (R00582, EC 3.1.3.3). Catalysed by phosphoserine phosphatase: PSPH (104050412).
O-Phospho-L-serine <=> 3-Phosphonooxypyruvate. O-Phospho-L-serine + 2-Oxoglutarate <=> 3-Phosphonooxypyruvate + L-Glutamate (R04173, EC 2.6.1.52). Catalysed by phosphoserine aminotransferase: PSAT1 (104045803).
L-Serine <=> L-Cysteine. L-Serine + Hydrogen sulfide <=> L-Cysteine + H2O (R00891, EC 4.2.1.22). Catalysed by cystathionine beta-synthase: 104041758, 104041759.
L-Serine <=> L-Cystathionine. L-Serine + L-Homocysteine <=> L-Cystathionine + H2O (R01290, EC 4.2.1.22). Catalysed by cystathionine beta-synthase: 104041758, 104041759.
L-Cystathionine <=> L-Cysteine. L-Cystathionine + H2O <=> L-Cysteine + Ammonia + 2-Oxobutanoate (R01001, EC 4.4.1.1). Catalysed by cystathionine gamma-lyase: CTH (104044436).
L-Cystathionine <=> L-Homocysteine. L-Cystathionine + H2O <=> L-Homocysteine + Ammonia + Pyruvate (R01286, EC 4.4.1.13). Catalysed by kynurenine---oxoglutarate transaminase / cysteine-S-conjugate beta-lyase / glutamine---phenylpyruvate transaminase: CCBL1 (104039552), KYAT3 (104053773).
L-Homocysteine <=> L-Methionine. 5-Methyltetrahydrofolate + L-Homocysteine <=> Tetrahydrofolate + L-Methionine (R00946, EC 2.1.1.13). Catalysed by 5-methyltetrahydrofolate--homocysteine methyltransferase: MTR (104045738).
2-Oxo-5-methylthiopentanoic acid <=> Homomethionine. 2-Oxo-5-methylthiopentanoic acid + L-Amino acid <=> Homomethionine + 2-Oxo acid (R08622, EC 2.6.1.-). Catalysed by branched-chain amino acid aminotransferase: BCAT1.
L-Homocysteine <=> L-Methionine. Betaine + L-Homocysteine <=> N,N-Dimethylglycine + L-Methionine (R02821, EC 2.1.1.5). Catalysed by betaine-homocysteine S-methyltransferase: 104052704.
D-Glycerate <=> 2-Phospho-D-glycerate. D-Glycerate + ATP <=> 2-Phospho-D-glycerate + ADP (R08572, EC 2.7.1.165). Catalysed by glycerate 2-kinase: GLYCTK (104043871).
2-Phospho-D-glycerate <=> Phosphoenolpyruvate. 2-Phospho-D-glycerate <=> Phosphoenolpyruvate + H2O (R00658, EC 4.2.1.11). Catalysed by enolase 1/2/3: ENO2 (104039998), ENO1 (104052549); enolase 4: ENO4 (104039806).
2-Phospho-D-glycerate <=> 3-Phospho-D-glycerate (R01518, EC 5.4.2.11). Catalysed by 2,3-bisphosphoglycerate-dependent phosphoglycerate mutase: PGAM1 (104046928); bisphosphoglycerate/phosphoglycerate mutase: BPGM (104045004).
Ammonia <=> L-Glutamine. L-Glutamine + H2O <=> L-Glutamate + Ammonia (R00256, EC 3.5.1.2). Catalysed by glutaminase: GLS (104051750).
L-Proline <=> (S)-1-Pyrroline-5-carboxylate. L-Proline + NAD+ <=> (S)-1-Pyrroline-5-carboxylate + NADH + H+ (R01248, EC 1.5.1.2). Catalysed by pyrroline-5-carboxylate reductase: PYCR1 (104041365), PYCR3 (104042786).
L-Proline <=> (S)-1-Pyrroline-5-carboxylate. L-Proline + NADP+ <=> (S)-1-Pyrroline-5-carboxylate + NADPH + H+ (R01251, EC 1.5.1.2). Catalysed by pyrroline-5-carboxylate reductase: PYCR1, PYCR3.
L-Proline <=> (S)-1-Pyrroline-5-carboxylate. L-Proline + Quinone <=> (S)-1-Pyrroline-5-carboxylate + Hydroquinone (R01253, EC 1.5.5.2). Catalysed by proline dehydrogenase: PRODH (104051731).
ATP + Glycerol <=> ADP + sn-Glycerol 3-phosphate (R00847, EC 2.7.1.30). Catalysed by glycerol kinase: GK (104044452).
ADP <=> ATP. ATP + H2O <=> ADP + Orthophosphate (R00086, EC 3.6.1.15, 3.6.1.5, 3.6.1.-). Catalysed by adenosinetriphosphatase: ENTPD2 (104052530); apyrase: ENTPD1 (104041576), ENTPD8 (104044507), ENTPD3 (104050493), 104051740, 104051749; nucleoside-triphosphatase: NTPCR (104048248).
ATP + 1-Acylglycerol <=> ADP + 1-Acyl-sn-glycerol 3-phosphate (R02757, EC 2.7.1.94). Catalysed by acylglycerol kinase: AGK (104045557).
Links 1-Acylglycerol and Glycerol. 1-Acylglycerol + H2O <=> Glycerol + Fatty acid (R01351, EC 3.1.1.23). Catalysed by acylglycerol lipase: MGLL (104049252).
Links Glycerol and D-Glyceraldehyde. Glycerol + NAD+ <=> D-Glyceraldehyde + NADH + H+ (R01036, EC 1.1.1.21). Catalysed by aldehyde reductase: 104041977, AKR1B1 (104044052), 104044053, 104047492, 104048169.
Links D-Glyceraldehyde and D-Glycerate. D-Glyceraldehyde + NAD+ + H2O <=> D-Glycerate + NADH + H+ (R01752, EC 1.2.1.3). Catalysed by aldehyde dehydrogenase (NAD+): ALDH3A2, ALDH2; aldehyde dehydrogenase family 9 member A1: ALDH9A1; aldehyde dehydrogenase family 7 member A1: ALDH7A1.
Links Glycerol and Triacylglycerol. Glycerol + Fatty acid <=> Triacylglycerol (R01350, EC 3.1.1.34). Catalysed by lipoprotein lipase: LPL (104041421).
Links Triacylglycerol and 1,2-Diacyl-sn-glycerol. Triacylglycerol + H2O <=> 1,2-Diacyl-sn-glycerol + Fatty acid (R02250, EC 3.1.1.3). Catalysed by bile salt-stimulated lipase: CEL (104039915); pancreatic triacylglycerol lipase: 104046220; pancreatic lipase-related protein 3: 104041366, 104053727; patatin-like phospholipase domain-containing protein 2: 104047097, PNPLA2 (104048124); hepatic triacylglycerol lipase: LIPC (104040188); endothelial lipase: LIPG (104053697).
1,2-Diacyl-sn-glycerol <=> Phosphatidate. Phosphatidate + H2O <=> 1,2-Diacyl-sn-glycerol + Orthophosphate (R02239, EC 3.1.3.4). Catalysed by phospholipid phosphatase: PLPP2 (104044839), PLPP3 (104045831), PLPP1 (104051219); phosphatidate phosphatase LPIN: LPIN3 (104044439), LPIN2 (104046457), LPIN1 (104050922); diacylglycerol diphosphate phosphatase / phosphatidate phosphatase: PLPP5 (104044604), PLPP4 (104046879).
Phosphatidylserine <=> Phosphatidylethanolamine. Phosphatidylserine <=> Phosphatidylethanolamine + CO2 (R02055, EC 4.1.1.65). Catalysed by phosphatidylserine decarboxylase: PISD (104053916).
Phosphatidylethanolamine <=> Phosphatidate. Phosphatidylethanolamine + H2O <=> Ethanolamine + Phosphatidate (R02051, EC 3.1.4.4). Catalysed by phospholipase D1/2: PLD1 (104048002); phospholipase D3/4: PLD4 (104048698), PLD3 (104049579).
Phosphatidylcholine <=> Phosphatidate. Phosphatidylcholine + H2O <=> Phosphatidate + Choline (R01310, EC 3.1.4.4). Catalysed by phospholipase D1/2: PLD1; phospholipase D3/4: PLD4, PLD3.
